One subsystem of SRR9274659.asm1 (Gibbons-Lab/2021_microbiome_course_data), a genome-scale metabolic model of an organism or community that the file does not name: 18 reactions and 21 genes.
The model file names no subsystems; reactions are grouped by the subsystem or pathway that their identifiers have in BiGG, VMH, KEGG or MetaCyc, so a group may be only a fragment of its pathway.

- Aminoacetone + H+ + Nicotinamide adenine dinucleotide - reduced <-> 1-Aminopropan-2-ol + Nicotinamide adenine dinucleotide in the cytosol. Aminopropanol dehydrogenase reversible (EC 1.1.1.75, 2.3.1.37), no gene assigned.
- L-Aspartate + ATP <-> 4-Phospho-L-aspartate + ADP in the cytosol. Aspartate kinase (EC 2.7.2.4), encoded by k141_17_490 or k141_28_11 or k141_35_64.
- L-Aspartate 4-semialdehyde + Nicotinamide adenine dinucleotide phosphate + Phosphate <-> 4-Phospho-L-aspartate + H+ + Nicotinamide adenine dinucleotide phosphate - reduced in the cytosol. Aspartate-semialdehyde dehydrogenase (EC 1.2.1.11), encoded by k141_17_381.
- L-Allo-threonine + Nicotinamide adenine dinucleotide phosphate <-> L-2-Amino-3-oxobutanoate + H+ + Nicotinamide adenine dinucleotide phosphate - reduced in the cytosol. L-allo-threonine dehydrogenase (EC 1.1.1.381), encoded by k141_4_37.
- L-Homoserine + Nicotinamide adenine dinucleotide phosphate <-> L-Aspartate 4-semialdehyde + H+ + Nicotinamide adenine dinucleotide phosphate - reduced in the cytosol. Homoserine dehydrogenase (NADPH) (EC 1.1.1.3), encoded by k141_35_64.
- L-Aspartate 4-semialdehyde + Pyruvate -> 2,3-Dihydrodipicolinate + 2 H2O + H+ in the cytosol. Dihydrodipicolinate synthase, encoded by k141_24_43.
- 2,3-Dihydrodipicolinate + H+ + Nicotinamide adenine dinucleotide phosphate - reduced -> Nicotinamide adenine dinucleotide phosphate + 2,3,4,5-Tetrahydrodipicolinate in the cytosol. Dihydrodipicolinate reductase (NADPH) (EC 1.3.1.26), encoded by k141_9_173.
- H2O + Succinyl-CoA + 2,3,4,5-Tetrahydrodipicolinate -> Coenzyme A + N-Succinyl-2-L-amino-6-oxoheptanedioate in the cytosol. Tetrahydrodipicolinate succinylase (EC 2.3.1.117), no gene assigned.
- 2-Oxoglutarate + N-Succinyl-LL-2,6-diaminoheptanedioate <-> L-Glutamate + N-Succinyl-2-L-amino-6-oxoheptanedioate in the cytosol. Succinyldiaminopimelate transaminase (EC 2.6.1.17), encoded by k141_17_436 or k141_17_506 or k141_24_387 or k141_38_136 or k141_4_44.
- ATP + L-Homoserine -> ADP + H+ + O-Phospho-L-homoserine in the cytosol. Homoserine kinase (EC 2.7.1.39), no gene assigned.
- H2O + O-Phospho-L-homoserine -> Phosphate + L-Threonine in the cytosol. Threonine synthase (EC 4.2.3.1), encoded by k141_35_66.
- L-Threonine -> Acetaldehyde + Glycine in the cytosol. Threonine aldolase (EC 4.1.2.48, 4.1.2.5), encoded by k141_21_220 or k141_24_282 or k141_6_33.
- H2O + L-Threonine O-3-phosphate -> Phosphate + L-Threonine in the periplasm. Phospho-L-threonine phosphatase (periplasmic) (EC 3.1.3), encoded by k141_38_123.
- H2O + N-Succinyl-LL-2,6-diaminoheptanedioate -> LL-2,6-Diaminoheptanedioate + Succinate in the cytosol. Succinyl-diaminopimelate desuccinylase (EC 3.5.1.18), encoded by k141_44_87.
- LL-2,6-Diaminoheptanedioate <-> Meso-2,6-Diaminoheptanedioate in the cytosol. Diaminopimelate epimerase (EC 5.1.1.7), encoded by k141_1_85.
- Meso-2,6-Diaminoheptanedioate + H+ -> CO2 + L-Lysine in the cytosol. Diaminopimelate decarboxylase (EC 4.1.1.20), encoded by k141_28_13.
- H+ + L-Lysine -> 1,5-Diaminopentane + CO2 in the cytosol. Lysine decarboxylase (EC 4.1.1.18), encoded by k141_17_16.
- L-Allo-threonine -> Acetaldehyde + Glycine in the cytosol. L-allo-Threonine Aldolase, encoded by k141_24_282 or k141_6_33.

Subsystem: Threonine and Lysine Metabolism